MAG4 (Sahak212/metabolic_models): PEPTIDOGLYCANSYN-PWY2
Organism: an organism or community that the file does not name
14 reactions and 13 genes.

1. glutamate racemase, EC 5.1.1.3
   L-Glutamate <-> D-Glutamate  (cytosol)
   Genes: contig_2_292666_293379 or contig_4_582323_581565

2. UDP-N-acetylmuramoyl-L-alanine:D-glutamate ligase(ADP-forming), EC 6.3.2.9
   ATP + D-Glutamate + UDP-N-acetylmuramoyl-L-alanine -> Phosphate + H+ + ADP + UDP-N-acetylmuramoyl-L-alanyl-D-glutamate  (cytosol)
   Genes: contig_3_114485_113133

3. UDP-N-acetylmuramoyl-L-alanyl-D-glutamate:(L)-meso-2,6-diaminoheptanedioate gamma-ligase (ADP-forming), EC 6.3.2.13
   ATP + meso-2,6-Diaminopimelate + UDP-N-acetylmuramoyl-L-alanyl-D-glutamate -> Phosphate + H+ + ADP + UDP-N-acetylmuramoyl-L-alanyl-D-gamma-glutamyl-meso-2-6-diaminopimelate  (cytosol)
   Genes: contig_3_118696_117272

4. UDP-N-acetylmuramoyl-L-alanyl-D-glutamyl-meso-2,6-diaminoheptanedioate:D-alanyl-D-alanine ligase(ADP-forming), EC 6.3.2.10
   ATP + Ala-Ala + UDP-N-acetylmuramoyl-L-alanyl-D-gamma-glutamyl-meso-2-6-diaminopimelate -> Phosphate + H+ + ADP + UDP-N-acetylmuramoyl-L-alanyl-D-glutamyl-6-carboxy-L-lysyl-D-alanyl- D-alanine  (cytosol)
   Genes: contig_3_117136_115775

5. UDP-N-acetylmuramoyl-L-alanyl-gamma-D-glutamyl-meso-2,6-diaminopimeloyl-D-alanyl-D-alanine:undecaprenyl-phosphate phospho-N-acetylmuramoyl-pentapeptide-transferase, EC 2.7.8.13
   UDP-N-acetylmuramoyl-L-alanyl-D-glutamyl-6-carboxy-L-lysyl-D-alanyl- D-alanine + Undecaprenylphosphate <-> UMP + Undecaprenyl-diphospho-N-acetylmuramoyl-L-alanyl-D-glutamyl-meso-2-6-diaminopimeloyl-D-alanyl-D-alanine  (cytosol)
   Genes: contig_3_115611_114694

6. UDPMurAc(oyl-L-Ala-D-gamma-Glu-L-Lys-D-Ala-D-Ala):undecaprenyl-phosphate phospho-N-acetylmuramoyl-pentapeptide-transferase, EC 2.7.8.13
   Undecaprenylphosphate + UDPMurAc(oyl-L-Ala-D-gamma-Glu-L-Lys-D-Ala-D-Ala) <-> UMP + MurAc(oyl-L-Ala-D-gamma-Glu-L-Lys-D-Ala-D-Ala)-diphospho- undecaprenol  (cytosol)
   Genes: contig_3_115611_114694

7. UDP-N-acetyl-D-glucosamine:N-acetyl-alpha-D-muramyl(oyl-L-Ala-gamma-D-Glu-L-Lys-D-Ala-D-Ala)-diphosphoundecaprenol 4-beta-N-acetylglucosaminlytransferase, EC 2.4.1.227
   UDP-N-acetylglucosamine + MurAc(oyl-L-Ala-D-gamma-Glu-L-Lys-D-Ala-D-Ala)-diphospho- undecaprenol <-> UDP + Undecaprenyl-diphospho-N-acetylmuramoyl-(N-acetylglucosamine)-L-alanyl-gamma-D-glutamyl-L-lysyl-D-alanyl-D-alanine  (cytosol)
   Genes: contig_3_111877_110771

8. UDP-N-acetyl-D-glucosamine:undecaprenyl-diphospho-N-acetylmuramoyl-L-alanyl-gamma-D-glutamyl-meso-2,6-diaminopimeloyl-D-alanyl-D-alanine 4-beta-N-acetylglucosaminlytransferase, EC 2.4.1.227
   UDP-N-acetylglucosamine + Undecaprenyl-diphospho-N-acetylmuramoyl-L-alanyl-D-glutamyl-meso-2-6-diaminopimeloyl-D-alanyl-D-alanine <-> UDP + Undecaprenyl-diphospho-N-acetylmuramoyl--N-acetylglucosamine-L-ala-D-glu-meso-2-6-diaminopimeloyl-D-ala-D-ala  (cytosol)
   Genes: contig_3_111877_110771

9. Phosphoenolpyruvate:UDP-N-acetyl-D-glucosamine 1-carboxyvinyl-transferase, EC 2.5.1.7
   Phosphoenolpyruvate + UDP-N-acetylglucosamine -> Phosphate + UDP-N-acetylglucosamine enolpyruvate  (cytosol)
   Genes: contig_3_108297_107047 or contig_4_1446965_1445724 or contig_4_1509002_1507752

10. UDP-N-acetylmuramate:NADP+ oxidoreductase, EC 1.3.1.98, 1.1.1.158
   H+ + NADH + UDP-N-acetylglucosamine enolpyruvate -> NAD + UDP-MurNAc  (cytosol)
   Genes: contig_3_109208_108315

11. UDP-N-acetylmuramate:L-alanine ligase (ADP-forming), EC 6.3.2.8
   ATP + L-Alanine + UDP-MurNAc -> Phosphate + H+ + ADP + UDP-N-acetylmuramoyl-L-alanine  (cytosol)
   Genes: contig_3_110610_109231

12. UDP-N-acetylmuramate:NADP+ oxidoreductase, EC 1.3.1.98, 1.1.1.158
   H+ + NADPH + UDP-N-acetylglucosamine enolpyruvate -> NADP + UDP-MurNAc  (cytosol)
   Genes: contig_3_109208_108315

13. D-AlanineD-Alanine ligase (ADP-forming), EC 6.3.2.4
   ATP + 2 D-Alanine -> Phosphate + H+ + ADP + Ala-Ala  (cytosol)
   Genes: contig_2_724199_723264

14. UDP-N-acetylmuramoyl-L-alanyl-D-glutamyl-L-lysine:alanyl-D-alanine ligase (ADP-forming), EC 6.3.2.10
   ATP + Ala-Ala + UDP-N-acetylmuramoyl-L-alanyl-D-glutamyl-L-lysine -> Phosphate + H+ + ADP + UDP-N-acetylmuramoyl-L-alanyl-D-glutamyl-L-lysyl-D-alanyl-D-alanine  (cytosol)
   Genes: contig_3_117136_115775

Genes: contig_2_292666_293379, contig_4_582323_581565, contig_3_108297_107047, contig_4_1446965_1445724, contig_4_1509002_1507752, contig_2_724199_723264, contig_3_114485_113133, contig_3_118696_117272, contig_3_109208_108315, contig_3_110610_109231, contig_3_117136_115775, contig_3_111877_110771, contig_3_115611_114694